Metabolism of other amino acids in Homo sapiens
Subsystem of blankName (saracardoso/Metabolic_Models), a genome-scale metabolic model of Homo sapiens. It holds 12 reactions and 9 genes.

1. MAR07128, EC 2.7.7.4
   ATP + H+ + selenate -> adenylylselenate + PPi  (cytosol)
   Genes: PAPSS1 or PAPSS2
   KEGG R04929; MetaNetX MNXR104310, MNXR109227

2. MAR07129, EC 2.7.1.25
   adenylylselenate + ATP -> 3-phosphoadenylylselenate + ADP + H+  (cytosol)
   Genes: PAPSS1 or PAPSS2
   KEGG R04928; MetaNetX MNXR109226, MNXR95491

3. MAR07130
   3-phosphoadenylylselenate + NADPH -> H+ + NADP+ + PAP + selenite  (cytosol)
   KEGG R04940; MetaNetX MNXR109237

4. MAR07131, EC 1.8.1.9
   4 H+ + 3 NADPH + selenite <-> 3 H2O + 3 NADP+ + selenide  (cytosol)
   Genes: TXNRD2 or TXNRD3 or TXNRD1
   KEGG R03596; MetaNetX MNXR108282

5. MAR07133, EC 4.4.1.16
   alanine + H+ + pyridoxal-phosphate + selenide <-> pyridoxine-phosphate + selenocysteine  (cytosol)
   Genes: SCLY
   KEGG R03599; MetaNetX MNXR104312, MNXR108284

6. MAR07140, EC 2.1.1.9
   H+ + SAH + se-methyl-L-selenocysteine <-> SAM + selenocysteine  (cytosol)
   KEGG R04931; MetaNetX MNXR109228

7. MAR07137, EC 4.4.1.1
   H2O + selenomethionine <-> 2-oxobutyrate + H+ + methaneselenol + NH3  (cytosol)
   Genes: CTH
   KEGG R04770; MetaNetX MNXR109104

8. MAR07141, EC 4.4.1.16
   H2O + se-methyl-L-selenocysteine -> H+ + methaneselenol + NH3 + pyruvate  (cytosol)
   Genes: SCLY
   KEGG R09366; MetaNetX MNXR112795

9. MAR07647, EC 1.4.3.3
   D-alanine + H2O + O2 -> H+ + H2O2 + NH3 + pyruvate  (peroxisome)
   Genes: DAO
   KEGG R05861; MetaNetX MNXR97134 Closed in the default model.

10. MAR08689, EC 1.4.3.3
   D-arginine + H2O + O2 -> 5-guanidino-2-oxopentanoate + H+ + H2O2 + NH3  (peroxisome)
   Genes: DAO
   KEGG R02923; MetaNetX MNXR97151

11. MAR08690, EC 1.4.3.3
   D-ornithine + H2O + O2 -> 5-amino-2-oxopentanoic acid + H+ + H2O2 + NH3  (peroxisome)
   Genes: DAO
   KEGG R02457; MetaNetX MNXR97763

12. MAR13083
   H+ + hypotaurine + NADH + O2 -> H2O + NAD+ + taurine  (cytosol)
   Genes: FMO1
   Evidence: PMID 32156684